3-hydroxypropanoate/4-hydroxybutanate cycle in an organism or community that the file does not name
Subsystem of ec042 (PaulineGHG/aucomana), a genome-scale metabolic model of an organism or community that the file does not name. It holds 8 reactions and 16 genes.

1. acetyl-CoA acetyltransferase
   2 acetyl-CoA ⇌ CoA + acetoacetyl-CoA  (cytosol)
   Genes: (EC042_2465) or (EC042_4223) or (EC042_2582) or (EC042_3042)

2. fatty acid oxidation complex alpha subunit [includes: enoyl-CoA hydratase; 3-hydroxyacyl-CoA dehydrogenase; 3-hydroxybutyryl-CoA epimerase]
   (S)-3-hydroxybutanoyl-CoA + NAD+ ⇌ acetoacetyl-CoA + NADH + H+  (cytosol)
   Genes: (EC042_2581) or (EC042_4224)

3. methylmalonyl-CoA mutase
   (R)-methylmalonyl-CoA ⇌ succinyl-CoA  (cytosol)
   Genes: EC042_3126

4. (S)-3-hydroxybutanoyl-CoA dehydrogenase
   (S)-3-hydroxybutanoyl-CoA ⇌ H2O + crotonyl-CoA  (cytosol)
   Genes: EC042_2581

5. 3-hydroxypropionate dehydrogenase (NADP+)
   3-oxopropanoate + NADPH + H+ → NADP+ + 3-hydroxypropanoate  (cytosol)
   Genes: EC042_1083

6. carbonic anhydrase
   hydrogencarbonate + H+ ⇌ CO2 + H2O  (cytosol)
   Genes: (EC042_0125) or (EC042_0037) or (EC042_1263) or (EC042_0376)

7. biotin carboxylase (acetyl-CoA carboxylase subunit A)
   a [biotin carboxyl-carrier-protein dimer]-N6-biotinyl-L-lysine + hydrogencarbonate + ATP → phosphate + a [carboxyl-carrier protein dimer]-N6-carboxybiotinyl-L-lysine + ADP + H+  (cytosol)
   Genes: EC042_3539

8. acetyl-coenzyme A carboxylase carboxyl transferase beta subunit
   acetyl-CoA + a [carboxyl-carrier protein dimer]-N6-carboxybiotinyl-L-lysine → malonyl-CoA + a [biotin carboxyl-carrier-protein dimer]-N6-biotinyl-L-lysine  (cytosol)
   Genes: (EC042_2557) or (EC042_0183) or (EC042_2560) or (EC042_3539)

Genes: EC042_2465, EC042_4223, EC042_2582, EC042_3042, EC042_3539, EC042_3126, EC042_2581, EC042_4224, EC042_1083, EC042_2557, EC042_0183, EC042_2560, EC042_0125, EC042_0037, EC042_1263, EC042_0376